One subsystem of Mada85 (Talon-Jost/SynCom), a genome-scale metabolic model of an organism or community that the file does not name: 13 reactions and 6 genes.

reaction | equation | compartment | EC | gene rule | PMID
CTP: 2-C-Methyl-D-erythritol 4-phosphate cytidylyltransferase | CTP + 2-C-methyl-D-erythritol4-phosphate <-> PPi + 4--cytidine5-diphospho-2-C-methyl-D-erythritol | cytosol | 2.7.7.60 | - | -
ATP:4-(Cytidine 5'-diphospho)-2-C-methyl-D-erythritol 2-phosphotransferase | ATP + 4--cytidine5-diphospho-2-C-methyl-D-erythritol -> H+ + ADP + 2-phospho-4--cytidine5-diphospho-2-C-methyl-D-erythritol | cytosol | 2.7.1.148 | gnl_DSMZ_unitig_0_quiver_consensus_2617737_2616847 | -
2-Phospho-4-(cytidine 5'-diphospho)-2-C-methyl-D-erythritol CMP-lyase (cyclizing) | 2-phospho-4--cytidine5-diphospho-2-C-methyl-D-erythritol -> CMP + 2-C-methyl-D-erythritol2-4-cyclodiphosphate | cytosol | 4.6.1.12 | - | -
(E)-4-hydroxy-3-methylbut-2-en-1-yl-diphosphate:protein-disulfide | 2-C-methyl-D-erythritol2-4-cyclodiphosphate + Protein dithiol -> H2O + 1-Hydroxy-2-methyl-2-butenyl 4-diphosphate + Protein disulfide | cytosol | 1.17.7.1, 1.17.4.3 | gnl_DSMZ_unitig_0_quiver_consensus_1047200_1048342 | -
isopentenyl-diphosphate:NAD(P)+ oxidoreductase | H+ + NADPH + 1-Hydroxy-2-methyl-2-butenyl 4-diphosphate -> H2O + NADP + Isopentenyldiphosphate | cytosol | 1.17.7.4, 1.17.1.2 | gnl_DSMZ_unitig_0_quiver_consensus_606644_607558 | -
Isopentenyl-diphosphate delta3-delta2-isomerase | Isopentenyldiphosphate <-> DMAPP | cytosol | 5.3.3.2 | - | -
1-hydroxy-2-methyl-2-(E)-butenyl 4-diphosphate reductase (dmpp) | H2O + NAD + DMAPP -> H+ + NADH + 1-Hydroxy-2-methyl-2-butenyl 4-diphosphate | cytosol | 1.17.7.4, 1.17.1.2 | gnl_DSMZ_unitig_0_quiver_consensus_606644_607558 | -
dimethyallyl diphosphate:NADP+ oxidoreductase | H+ + NADPH + 1-Hydroxy-2-methyl-2-butenyl 4-diphosphate -> H2O + NADP + DMAPP | cytosol | 1.17.7.4, 1.17.1.2 | gnl_DSMZ_unitig_0_quiver_consensus_606644_607558 | -
isopentenyl-diphosphate:NAD+ oxidoreductase | H+ + NADH + 1-Hydroxy-2-methyl-2-butenyl 4-diphosphate -> H2O + NAD + Isopentenyldiphosphate | cytosol | 1.17.7.4, 1.17.1.2 | gnl_DSMZ_unitig_0_quiver_consensus_606644_607558 | -
(E)-4-hydroxy-3-methylbut-2-enyl-diphosphate synthase | 2 H+ + 2-C-methyl-D-erythritol2-4-cyclodiphosphate + 2 Reducedferredoxin -> H2O + 1-Hydroxy-2-methyl-2-butenyl 4-diphosphate + 2 Oxidizedferredoxin | cytosol | 1.17.7.3 | gnl_DSMZ_unitig_0_quiver_consensus_1047206_1048273 | -
1-Deoxy-D-xylulose-5-phosphate pyruvate-lyase (carboxylating) | H+ + Pyruvate + Glyceraldehyde3-phosphate -> CO2 + 1-deoxy-D-xylulose5-phosphate | cytosol | 2.2.1.7, 4.1.3.37 | gnl_DSMZ_unitig_0_quiver_consensus_1436253_1438100 | -
1-Deoxy-D-xylulose-5-phosphate isomeroreductase | NADP + 2-C-methyl-D-erythritol4-phosphate <-> H+ + NADPH + 1-deoxy-D-xylulose5-phosphate | cytosol | 1.1.1.267 | gnl_DSMZ_unitig_0_quiver_consensus_1044571_1045719 | -
Isopentenyl phosphate isomerase | Isopentenyl phosphate <-> DMAP | cytosol | 5.3.3.2 | - | -

Genes: gnl_DSMZ_unitig_0_quiver_consensus_2617737_2616847, gnl_DSMZ_unitig_0_quiver_consensus_1436253_1438100, gnl_DSMZ_unitig_0_quiver_consensus_1044571_1045719, gnl_DSMZ_unitig_0_quiver_consensus_606644_607558, gnl_DSMZ_unitig_0_quiver_consensus_1047200_1048342, gnl_DSMZ_unitig_0_quiver_consensus_1047206_1048273

Subsystem: methylerythritol phosphate pathway II